A KEGG organism pathway
Organism: Streptococcus equi subsp. zooepidemicus MGCS10565 (Prokaryotes > Bacteria > Bacilli > Streptococcus)
Derived from the reference map by orthology, which does not show that the pathway is active here.

## Genes
- recJ (Sez_1246): single-stranded-DNA-specific exonuclease RecJ [K07462; EC 3.1.-.-]
- ssb2 (Sez_0343): single-stranded DNA-binding protein [K03111]
- ssb (Sez_1844): single-strand binding protein Ssb [K03111]
- recF (Sez_1946): DNA replication and repair protein RecF [K03629]
- recO (Sez_0020): DNA recombination and repair protein RecO [K03584]
- recR (Sez_0641): recombination protein RecR [K06187]
- recA (Sez_1873): DNA recombinase protein RecA [K03553]
- polA (Sez_0182): DNA polymerase I PolA [K02335; EC 2.7.7.7]
- ruvA (Sez_1880): Holliday junction DNA helicase RuvA [K03550]
- ruvB (Sez_0037): Holliday junction DNA helicase RuvB [K03551; EC 5.6.2.4]
- recG (Sez_0381): ATP-dependent DNA helicase RecG [K03655; EC 5.6.2.4]
- recD (Sez_0329): exodeoxyribonuclease V alpha chain [K03581; EC 3.1.11.5]
- dnaE (Sez_0880): DNA polymerase III alpha subunit DnaE [K02337; EC 2.7.7.7]
- polC (Sez_1763): DNA polymerase III PolC [K03763; EC 2.7.7.7]
- dnaN (Sez_0002): DNA polymerase III beta subunit [K02338; EC 2.7.7.7]
- dnaX (Sez_0676): DNA polymerase III gamma/tau subunit DnaX [K02343; EC 2.7.7.7]
- Sez_0653: DNA polymerase III subunit delta [K02340; EC 2.7.7.7]
- holB (Sez_1610): DNA polymerase III delta' subunit HolB [K02341; EC 2.7.7.7]
- polC (Sez_0293): DNA polymerase III polC-type [K02342; EC 2.7.7.7]
- priA (Sez_1560): helicase PriA essential for oriC/DnaA-independent DNA replication [K04066; EC 5.6.2.4]

The pathway described above: Homologous recombination - Streptococcus equi subsp. zooepidemicus MGCS10565
KEGG pathway sez03440
Class: Genetic Information Processing > Replication and repair

Homologous recombination (HR) is essential for the accurate repair of DNA double-strand breaks (DSBs), potentially lethal lesions. HR takes place in the late S-G2 phase of the cell cycle and involves the generation of a single-stranded region of DNA, followed by strand invasion, formation of a Holliday junction, DNA synthesis using the intact strand as a template, branch migration and resolution. It is investigated that RecA/Rad51 family proteins play a central role. The breast cancer susceptibility protein Brca2 and the RecQ helicase BLM (Bloom syndrome mutated) are tumor suppressors that maintain genome integrity, at least in part, through HR.
